Riboflavin, FMN and FAD metabolism in Vibrio cholerae O1 biovar El Tor str. N16961
Subsystem of Vibrio_cholerae_O1_biovar_eltor_str._N16961_SEED_model (yw595/SEED), a genome-scale metabolic model of Vibrio cholerae O1 biovar El Tor str. N16961. It holds 8 reactions and 7 genes.

1. GTP 7,8-8,9-dihydrolase (pyrophosphate-forming) (rxn00300), EC 3.5.4.25
   3 H2O + GTP → PPi + Formate + H+ + 2,5-Diamino-6-(5'-phosphoribosylamino)-4-pyrimidineone  (cytosol)
   Genes: (peg.2241) or (peg.4307)

2. 2,5-Diamino-6-hydroxy-4-(5-phosphoribosylamino)-pyrimidine (rxn02475), EC 3.5.4.26
   H2O + H+ + 2,5-Diamino-6-(5'-phosphoribosylamino)-4-pyrimidineone → NH3 + 5-Amino-6--5-phosphoribosylaminouracil  (cytosol)
   Genes: peg.2243

3. 5-amino-6-(5-phosphoribitylamino)uracil:NADP+ 1'-oxidoreductase (rxn02474), EC 1.1.1.193
   NADP + 5-Amino-6--5-phosphoribitylaminouracil ⇌ NADPH + H+ + 5-Amino-6--5-phosphoribosylaminouracil  (cytosol)
   Genes: peg.2243

4. 3,4-Dihydroxy-2-butanone 4-phosphate synthase (rxn05040), EC 4.1.99.12
   D-Ribulose5-phosphate → Formate + H+ + 3-4-dihydroxy-2-butanone4-phosphate  (cytosol)
   Genes: (peg.2241) or (peg.3783) or (peg.4307)

5. 6,7-Dimethyl-8-(1-D-ribityl)lumazine:6,7-dimethyl-8-(1-D-ribityl) (rxn03080), EC 2.5.1.78
   4--1-D-Ribitylamino-5-aminouracil + 3-4-dihydroxy-2-butanone4-phosphate ⇌ 2 H2O + Phosphate + H+ + 6-7-Dimethyl-8--1-D-ribityllumazine  (cytosol)
   Genes: peg.4163

6. 6,7-Dimethyl-8-(1-D-ribityl)lumazine:6,7-dimethyl-8-(1-D-ribityl) (rxn00048), EC 2.5.1.9
   2 6-7-Dimethyl-8--1-D-ribityllumazine → Riboflavin + 4--1-D-Ribitylamino-5-aminouracil  (cytosol)
   Genes: peg.2242

7. ATP:riboflavin 5'-phosphotransferase (rxn00392), EC 2.7.1.26
   ATP + Riboflavin ⇌ ADP + FMN  (cytosol)
   Genes: peg.671

8. ATP:FMN adenylyltransferase (rxn00122), EC 2.7.7.2
   ATP + FMN → PPi + FAD  (cytosol)
   Genes: peg.671